Clostridium_acetobutylicum_ATCC_824_SEED_model (yw595/SEED): Reactions with no subsystem (part 4 of 4)
Organism: Clostridium acetobutylicum ATCC 824
525 reactions and 263 genes.

390. 2-oxoglutarate transport in via proton symport (rxn05493), EC 2.A.1.6.-
   2-Oxoglutarate [extracellular] + H+ [extracellular] <-> 2-Oxoglutarate [cytosol] + H+ [cytosol]
   Genes: peg.1746

391. chlorideion transport out via diffusion (rxn10473)
   Cl- [extracellular] <-> Cl- [cytosol]
   Genes: peg.611

392. 3-Phospho-D-glyceroyl phosphate phosphohydrolase (rxn01103), EC 3.6.1.7
   H2O + 1,3-Bisphospho-D-glycerate -> Phosphate + 2 H+ + 3-Phosphoglycerate  (cytosol)
   Genes: peg.2963

393. Cysteine uptake (rxn05237), EC 3.6.3.21
   H2O [cytosol] + ATP [cytosol] + L-Cysteine [extracellular] -> ADP [cytosol] + Phosphate [cytosol] + H+ [cytosol] + L-Cysteine [cytosol]
   Genes: peg.1045

394. Biotin ABC transporter (rxn05223)
   H2O [cytosol] + ATP [cytosol] + BIOT [extracellular] -> ADP [cytosol] + Phosphate [cytosol] + H+ [cytosol] + BIOT [cytosol]
   Genes: (peg.1517) or (peg.3574) or (peg.382)

395. anteisopentadecanoyl-lipoteichoic acid synthesis (n=24), linked, N-acetylglucosamine substituted (rxn10314), EC 2.7.8.-
   24 UDP-N-acetylglucosamine + Anteisopentadecanoyllipoteichoic acid (n=24), linked, unsubstituted <-> 24 UDP + Anteisopentadecanoyllipoteichoic acid (n=24), linked, N-acetyl-D-glucosamine  (cytosol)
   Genes: peg.3007

396. Dipeptide transport via ABC system (gly-glu) (rxn05534)
   H2O [cytosol] + ATP [cytosol] + gly-glu-L [extracellular] -> ADP [cytosol] + Phosphate [cytosol] + H+ [cytosol] + gly-glu-L [cytosol]
   Genes: (peg.2519 and peg.2520 and peg.2521) or (peg.3305) or (peg.3308) or (peg.347 and peg.349 and peg.350 and peg.351) or (peg.3740 and peg.3741 and peg.3742 and peg.3743 and peg.3744 and peg.3746 and peg.3747 and peg.3748 and peg.3749 and peg.3750) or (peg.3752 and peg.3753 and peg.3754 and peg.3755)

397. Spermidine-ABC transport (rxn05175), EC 3.6.3.31
   H2O [cytosol] + ATP [cytosol] + Spermidine [extracellular] -> ADP [cytosol] + Phosphate [cytosol] + H+ [cytosol] + Spermidine [cytosol]
   Genes: peg.1002 and peg.1003 and peg.1004 and peg.1005

398. (S)-3-Hydroxyhexadecanoyl-CoA hydro-lyase (rxn03240), EC 4.2.1.17
   (S)-3-Hydroxyhexadecanoyl-CoA <-> H2O + (2E)-Hexadecenoyl-CoA  (cytosol)
   Genes: (peg.2160) or (peg.2164)

399. manganese transport in via proton symport (rxn05618), EC 2.A.55.-.-
   Mn2+ [extracellular] + H+ [extracellular] -> Mn2+ [cytosol] + H+ [cytosol]
   Genes: (peg.3450) or (peg.62) or (peg.794) or (peg.851)

400. Gly-Leu ABC transporters (rxn12849), EC 3.A.1.5.-
   H2O [cytosol] + ATP [cytosol] + Gly-Leu [extracellular] -> ADP [cytosol] + Phosphate [cytosol] + Gly-Leu [cytosol]
   Genes: (peg.2519 and peg.2520 and peg.2521) or (peg.3305) or (peg.3308) or (peg.347 and peg.349 and peg.350 and peg.351) or (peg.3740 and peg.3741 and peg.3742 and peg.3743 and peg.3744 and peg.3746 and peg.3747 and peg.3748 and peg.3749 and peg.3750) or (peg.3752 and peg.3753 and peg.3754 and peg.3755)

401. NAD kinase (dTTP) (rxn10060), EC 2.7.1.23
   NAD + TTP <-> NADP + dTDP  (cytosol)
   Genes: peg.2223

402. ATP:dTMP phosphotransferase (rxn01513), EC 2.7.4.9
   ATP + dTMP <-> ADP + dTDP  (cytosol)
   Genes: GAPFILLING

403. Superoxide:superoxide oxidoreductase (rxn00206), EC 1.15.1.1
   2 O2- -> O2 + H2O2  (cytosol)
   Genes: peg.2705

404. molybdate transport via ABC system (rxn05619), EC 3.6.3.29, 3.A.1.8.-
   H2O [cytosol] + ATP [cytosol] + Molybdate [extracellular] -> ADP [cytosol] + Phosphate [cytosol] + H+ [cytosol] + Molybdate [cytosol]
   Genes: peg.422 and peg.450 and peg.451

405. cobalt transport in/out via permease (no H+) (rxn10474)
   Co2+ [extracellular] -> Co2+ [cytosol]
   Genes: peg.2005

406. (S)-3-Hydroxyhexadecanoyl-CoA:NAD+ oxidoreductase (rxn03239), EC 1.1.1.35
   NAD + (S)-3-Hydroxyhexadecanoyl-CoA <-> NADH + H+ + 3-Oxopalmitoyl-CoA  (cytosol)
   Genes: peg.2843

407. D-serine transport in/out via proton symport (rxn05649), EC 2.A.3.1.-
   H+ [extracellular] + D-Serine [extracellular] <-> H+ [cytosol] + D-Serine [cytosol]
   Genes: (peg.1629) or (peg.892)

408. Dipeptide transport via ABC system (ala-asp) (rxn05533), EC 3.6.3.23, 3.A.1.5.-
   H2O [cytosol] + ATP [cytosol] + ala-L-asp-L [extracellular] -> ADP [cytosol] + Phosphate [cytosol] + H+ [cytosol] + ala-L-asp-L [cytosol]
   Genes: (peg.2519 and peg.2520 and peg.2521) or (peg.3305) or (peg.3308) or (peg.347 and peg.349 and peg.350 and peg.351) or (peg.3740 and peg.3741 and peg.3742 and peg.3743 and peg.3744 and peg.3746 and peg.3747 and peg.3748 and peg.3749 and peg.3750) or (peg.3752 and peg.3753 and peg.3754 and peg.3755)

409. sn-Glycerol ABC transport (rxn05158), EC 3.6.3.20, 7.6.2.j
   H2O [cytosol] + ATP [cytosol] + Glycerol-3-phosphate [extracellular] -> ADP [cytosol] + Phosphate [cytosol] + H+ [cytosol] + Glycerol-3-phosphate [cytosol]
   Genes: (peg.3361) or (peg.596 and peg.597 and peg.598)

410. isohexadecanoyl-lipoteichoic acid synthesis (n=24), linked, N-acetylglucosamine substituted (rxn10315), EC 2.7.8.-
   24 UDP-N-acetylglucosamine + Isohexadecanoyllipoteichoic acid (n=24), linked, unsubstituted <-> 24 UDP + Isohexadecanoyllipoteichoic acid (n=24), linked, N-acetyl-D-glucosamine  (cytosol)
   Genes: peg.3007

411. ATP:nicotinamide-nucleotide adenylyltransferase (rxn00105), EC 2.7.7.18
   ATP + Nicotinamide ribonucleotide <-> NAD + PPi  (cytosol)
   Genes: (peg.1422) or (peg.1935)

412. L-lysine reversible transport via proton symport (rxn09674)
   L-Lysine [extracellular] + H+ [extracellular] -> L-Lysine [cytosol] + H+ [cytosol]
   Genes: peg.3290

413. melibiose transport in via symport (rxn05612)
   H+ [extracellular] + Melibiose [extracellular] <-> H+ [cytosol] + Melibiose [cytosol]
   Genes: peg.860

414. S-adenosylmethione:2-demethylmenaquinone methyltransferase (rxn10094)
   S-Adenosyl-L-methionine + 2-Demethylmenaquinone 8 -> S-Adenosyl-homocysteine + H+ + Menaquinone 8  (cytosol)
   Genes: peg.2594

415. dihydroorotic acid (menaquinone-8) (rxn08336), EC 1.3.3.1
   S-Dihydroorotate + Menaquinone 8 -> Orotate + Menaquinol 8  (cytosol)
   Genes: peg.2786 and peg.2787

416. Orotidine-5'-phosphate:pyrophosphate phosphoribosyltransferase (rxn01362), EC 2.4.2.10
   PRPP + Orotate -> PPi + Orotidylic acid  (cytosol)
   Genes: peg.203

417. Orotidine-5'-phosphate carboxy-lyase (rxn00710), EC 4.1.1.23
   H+ + Orotidylic acid -> CO2 + UMP  (cytosol)
   Genes: peg.2788

418. (R)-Glycerate:NADP+ oxidoreductase (rxn01281), EC 1.1.1.60
   NADP + Glycerate <-> NADPH + H+ + Tartronate semialdehyde  (cytosol)
   Genes: peg.3463

419. (S)-Hydroxyoctanoyl-CoA:NAD+ oxidoreductase (rxn03246), EC 1.1.1.35
   NAD + (S)-Hydroxyoctanoyl-CoA <-> NADH + H+ + 3-Oxooctanoyl-CoA  (cytosol)
   Genes: peg.2843

420. D-alanine transport in via proton symport (rxn05494), EC 2.A.3.1.-
   H+ [extracellular] + D-Alanine [extracellular] <-> H+ [cytosol] + D-Alanine [cytosol]
   Genes: (peg.1629) or (peg.892)

421. D-AlanineD-Alanine ligase (ADP-forming) (rxn00851), EC 6.3.2.4
   ATP + 2 D-Alanine -> ADP + Phosphate + H+ + Ala-Ala  (cytosol)
   Genes: peg.3026

422. UDP-N-acetylmuramoyl-L-alanyl-D-glutamyl-meso-2,6- (rxn03164), EC 6.3.2.15
   ATP + Ala-Ala + UDP-N-acetylmuramoyl-L-alanyl-D-gamma-glutamyl-meso-2-6-diaminopimelate -> ADP + Phosphate + H+ + UDP-N-acetylmuramoyl-L-alanyl-D-glutamyl-6-carboxy-L-lysyl-D-alanyl- D-alanine  (cytosol)
   Genes: peg.2275

423. (S)-3-hydroxyacyl-CoA:NAD+ oxidoreductase (rxn04750), EC 1.1.1.35
   NAD + (3S)-3-Hydroxyadipyl-CoA <-> NADH + H+ + 3-Oxoadipyl-CoA  (cytosol)
   Genes: peg.2843

424. (S)-3-Hydroxydodecanoyl-CoA:NAD+ oxidoreductase (rxn03242), EC 1.1.1.35
   NAD + (S)-3-Hydroxydodecanoyl-CoA <-> NADH + H+ + 3-Oxododecanoyl-CoA  (cytosol)
   Genes: peg.2843

425. Dipeptide transport via ABC system (cgly) (rxn05539), EC 3.6.3.23, 3.A.1.5.-
   H2O [cytosol] + ATP [cytosol] + Cys-Gly [extracellular] -> ADP [cytosol] + Phosphate [cytosol] + H+ [cytosol] + Cys-Gly [cytosol]
   Genes: (peg.2519 and peg.2520 and peg.2521) or (peg.3305) or (peg.3308) or (peg.347 and peg.349 and peg.350 and peg.351) or (peg.3740 and peg.3741 and peg.3742 and peg.3743 and peg.3744 and peg.3746 and peg.3747 and peg.3748 and peg.3749 and peg.3750) or (peg.3752 and peg.3753 and peg.3754 and peg.3755)

426. Maltose-ABC transport (rxn05170), EC 3.6.3.18, 3.6.3.19, 3.A.1.1.-
   H2O [cytosol] + ATP [cytosol] + Maltose [extracellular] -> ADP [cytosol] + Phosphate [cytosol] + H+ [cytosol] + Maltose [cytosol]
   Genes: peg.3780 and peg.3781 and peg.3782

427. L-Proline-ABC transport (rxn05165), EC 3.6.3.22
   H2O [cytosol] + ATP [cytosol] + L-Proline [extracellular] -> ADP [cytosol] + Phosphate [cytosol] + H+ [cytosol] + L-Proline [cytosol]
   Genes: peg.2981

428. Gly-Phe ABC transporters (rxn12850), EC 3.A.1.5.-
   H2O [cytosol] + ATP [cytosol] + Gly-Phe [extracellular] -> ADP [cytosol] + Phosphate [cytosol] + Gly-Phe [cytosol]
   Genes: (peg.2519 and peg.2520 and peg.2521) or (peg.3305) or (peg.3308) or (peg.347 and peg.349 and peg.350 and peg.351) or (peg.3740 and peg.3741 and peg.3742 and peg.3743 and peg.3744 and peg.3746 and peg.3747 and peg.3748 and peg.3749 and peg.3750) or (peg.3752 and peg.3753 and peg.3754 and peg.3755)

429. palmitoyl-lipoteichoic acid synthesis (n=24), linked, N-acetylglucosamine substituted (rxn10307), EC 2.7.8.-
   24 UDP-N-acetylglucosamine + Palmitoyllipoteichoic acid (n=24), linked, unsubstituted <-> 24 UDP + Palmitoyllipoteichoic acid (n=24), linked, N-acetyl-D-glucosamine  (cytosol)
   Genes: peg.3007

430. myristoyl-lipoteichoic acid synthesis (n=24), linked, N-acetylglucosamine substituted (rxn10308), EC 2.7.8.-
   24 UDP-N-acetylglucosamine + Myristoyllipoteichoic acid (n=24), linked, unsubstituted <-> 24 UDP + Myristoyllipoteichoic acid (n=24), linked, N-acetyl-D-glucosamine  (cytosol)
   Genes: peg.3007

431. (S)-3-Hydroxydodecanoyl-CoA hydro-lyase (rxn02911), EC 4.2.1.17
   (S)-3-Hydroxydodecanoyl-CoA <-> H2O + (2E)-Dodecenoyl-CoA  (cytosol)
   Genes: (peg.2160) or (peg.2164)

432. Putrescine-ABC transport (rxn05163), EC 3.6.3.31
   H2O [cytosol] + ATP [cytosol] + Putrescine [extracellular] -> ADP [cytosol] + Phosphate [cytosol] + H+ [cytosol] + Putrescine [cytosol]
   Genes: peg.1002 and peg.1003 and peg.1004 and peg.1005

433. Cobalamin uptake in via ABC transport (rxn05515), EC 3.6.3.33
   H2O [cytosol] + ATP [cytosol] + Vitamin B12r [extracellular] -> ADP [cytosol] + Phosphate [cytosol] + H+ [cytosol] + Vitamin B12r [cytosol]
   Genes: peg.2584 and peg.2585 and peg.2586

434. (S)-Hydroxyoctanoyl-CoA hydro-lyase (rxn03247), EC 4.2.1.17
   (S)-Hydroxyoctanoyl-CoA <-> H2O + (2E)-Octenoyl-CoA  (cytosol)
   Genes: (peg.2160) or (peg.2164)

435. (S)-Dihydroorotate:oxygen oxidoreductase (rxn01360), EC 1.3.3.1
   O2 + S-Dihydroorotate -> H2O2 + Orotate  (cytosol)
   Genes: peg.2786 and peg.2787

436. trans,trans-Farnesyl-diphosphate:isopentenyl-diphosphate (rxn01486), EC 2.5.1.29
   Isopentenyldiphosphate + Farnesyldiphosphate -> PPi + Geranylgeranyl diphosphate  (cytosol)
   Genes: peg.2228

437. GGTT (rxn05287), EC 2.5.1.81
   Isopentenyldiphosphate + Geranylgeranyl diphosphate -> PPi + pendp  (cytosol)
   Genes: peg.2228

438. PPTT (rxn03892), EC 2.5.1.33
   Isopentenyldiphosphate + pendp -> PPi + all-trans-Hexaprenyl diphosphate  (cytosol)
   Genes: peg.2228

439. trans-hexaprenyltranstransferase (rxn03891), EC 2.5.1.30
   Isopentenyldiphosphate + all-trans-Hexaprenyl diphosphate -> PPi + all-trans-Heptaprenyl diphosphate  (cytosol)
   Genes: peg.2228

440. rxn12008, EC 2.5.1.-
   Isopentenyldiphosphate + all-trans-Heptaprenyl diphosphate -> PPi + Farnesylfarnesylgeraniol  (cytosol)
   Genes: peg.2228

441. (S)-3-Hydroxytetradecanoyl-CoA:NAD+ oxidoreductase (rxn06777), EC 1.1.1.35
   NAD + (S)-3-Hydroxytetradecanoyl-CoA <-> NADH + H+ + 3-Oxotetradecanoyl-CoA  (cytosol)
   Genes: peg.2843

442. Dipeptide transport via ABC system (ala-thr) (rxn05545), EC 3.A.1.5.-
   H2O [cytosol] + ATP [cytosol] + ala-L-Thr-L [extracellular] -> ADP [cytosol] + Phosphate [cytosol] + H+ [cytosol] + ala-L-Thr-L [cytosol]
   Genes: (peg.2519 and peg.2520 and peg.2521) or (peg.3305) or (peg.3308) or (peg.347 and peg.349 and peg.350 and peg.351) or (peg.3740 and peg.3741 and peg.3742 and peg.3743 and peg.3744 and peg.3746 and peg.3747 and peg.3748 and peg.3749 and peg.3750) or (peg.3752 and peg.3753 and peg.3754 and peg.3755)

443. 12-methyl-tridecanoyl-ACP:malonyl-[acyl-carrier-protein] C-acyltransferase (decarboxylating) (rxn05429), EC 2.3.1.0
   H+ + Malonyl-acyl-carrierprotein- + 12-methyl-tridecanoyl-ACP -> CO2 + ACP + 14-methyl-3-oxo-pentadecanoyl-ACP  (cytosol)
   Genes: (peg.2156 and peg.3690) or (peg.3685 and peg.3690)

444. 14-methyl-3-oxo-pentadecanoyl-ACP:NADP+ oxidoreductase (rxn05430), EC 1.1.1.0
   NADPH + H+ + 14-methyl-3-oxo-pentadecanoyl-ACP <-> NADP + 14-methyl-3-hydroxy-pentadecanoyl-ACP  (cytosol)
   Genes: (peg.2762) or (peg.3580) or (peg.3686)

445. 14-methyl-3-hydroxy-pentadecanoyl-ACP hydro-lyase (rxn05431), EC 4.2.1.0
   14-methyl-3-hydroxy-pentadecanoyl-ACP <-> H2O + 14-methyl-trans-pentadec-2-enoyl-ACP  (cytosol)
   Genes: peg.3683

446. Potassium uptake (rxn05206), EC 1.A.1.-.-
   K+ [extracellular] <-> K+ [cytosol]
   Genes: peg.3835

447. Carbonic acid hydro-lyase (rxn00102), EC 4.2.1.1
   H+ + H2CO3 <-> H2O + CO2  (cytosol)
   Genes: peg.2625

448. D-Methionine-ABC transport (rxn05183), EC 7.4.2.j
   H2O [cytosol] + ATP [cytosol] + D-Methionine [extracellular] -> ADP [cytosol] + Phosphate [cytosol] + H+ [cytosol] + D-Methionine [cytosol]
   Genes: peg.1149 and peg.1150 and peg.1151

449. 5'-nucleotidase (dUMP) (rxn01521), EC 3.1.3.5
   H2O + dUMP -> Phosphate + H+ + Deoxyuridine  (cytosol)
   Genes: (peg.2113) or (peg.522)

450. Dipeptide transport via ABC system (ala-glu) (rxn05541), EC 3.A.1.5.-
   H2O [cytosol] + ATP [cytosol] + ala-L-glu-L [extracellular] -> ADP [cytosol] + Phosphate [cytosol] + H+ [cytosol] + ala-L-glu-L [cytosol]
   Genes: (peg.2519 and peg.2520 and peg.2521) or (peg.3305) or (peg.3308) or (peg.347 and peg.349 and peg.350 and peg.351) or (peg.3740 and peg.3741 and peg.3742 and peg.3743 and peg.3744 and peg.3746 and peg.3747 and peg.3748 and peg.3749 and peg.3750) or (peg.3752 and peg.3753 and peg.3754 and peg.3755)

451. Dipeptide transport via ABC system (gly-gln) (rxn05547), EC 3.6.3.23, 3.A.1.5.-
   H2O [cytosol] + ATP [cytosol] + Gly-Gln [extracellular] -> ADP [cytosol] + Phosphate [cytosol] + H+ [cytosol] + Gly-Gln [cytosol]
   Genes: (peg.2519 and peg.2520 and peg.2521) or (peg.3305) or (peg.3308) or (peg.347 and peg.349 and peg.350 and peg.351) or (peg.3740 and peg.3741 and peg.3742 and peg.3743 and peg.3744 and peg.3746 and peg.3747 and peg.3748 and peg.3749 and peg.3750) or (peg.3752 and peg.3753 and peg.3754 and peg.3755)

452. Dipeptide transport via ABC system (gly-pro-L) (rxn05538), EC 3.A.1.5.-
   H2O [cytosol] + ATP [cytosol] + gly-pro-L [extracellular] -> ADP [cytosol] + Phosphate [cytosol] + H+ [cytosol] + gly-pro-L [cytosol]
   Genes: (peg.2519 and peg.2520 and peg.2521) or (peg.3305) or (peg.3308) or (peg.347 and peg.349 and peg.350 and peg.351) or (peg.3740 and peg.3741 and peg.3742 and peg.3743 and peg.3744 and peg.3746 and peg.3747 and peg.3748 and peg.3749 and peg.3750) or (peg.3752 and peg.3753 and peg.3754 and peg.3755)

453. aminopeptidase (rxn12638)
   H2O + gly-pro-L -> Glycine + H+ + L-Proline  (cytosol)
   Genes: (peg.2243) or (peg.3884)

454. L-Methionine ABC transport (rxn05219), EC 3.6.3.22
   H2O [cytosol] + ATP [cytosol] + L-Methionine [extracellular] -> ADP [cytosol] + Phosphate [cytosol] + L-Methionine [cytosol] + H+ [cytosol]
   Genes: peg.1149 and peg.1150 and peg.1151

455. ITP:cytidine 5'-phosphotransferase (rxn00707), EC 2.7.1.48
   ITP + Cytidine <-> CMP + IDP  (cytosol)
   Genes: peg.2001

456. Branched chain amino acid:H+ symporter (Isoleucine) (rxn05244)
   H+ [extracellular] + L-Isoleucine [extracellular] <-> H+ [cytosol] + L-Isoleucine [cytosol]
   Genes: peg.1766

457. Nicotinate D-ribonucleotide phosphohydrolase (rxn02400), EC 3.1.3.5
   H2O + Nicotinate ribonucleotide -> Phosphate + H+ + Nicotinate D-ribonucleoside  (cytosol)
   Genes: (peg.2113) or (peg.522)

458. ATP:D-ribulose 5-phosphotransferase (rxn01114), EC 2.7.1.16
   ATP + D-Ribulose <-> ADP + D-Ribulose5-phosphate  (cytosol)
   Genes: peg.1501

459. cadminum transport out via antiport (rxn05517)
   H+ [extracellular] + K+ [extracellular] + Cd2+ [cytosol] <-> H+ [cytosol] + K+ [cytosol] + Cd2+ [extracellular]
   Genes: (peg.261) or (peg.2680)

460. isotetradecanoyl-lipoteichoic acid synthesis (n=24), linked, N-acetylglucosamine substituted (rxn10312), EC 2.7.8.-
   24 UDP-N-acetylglucosamine + Isotetradecanoyllipoteichoic acid (n=24), linked, unsubstituted <-> 24 UDP + Isotetradecanoyllipoteichoic acid (n=24), linked, N-acetyl-D-glucosamine  (cytosol)
   Genes: peg.3007

461. Nicotinamide ribonucleotide phosphohydrolase (rxn01670), EC 3.1.3.5
   H2O + Nicotinamide ribonucleotide -> Phosphate + H+ + N-Ribosylnicotinamide  (cytosol)
   Genes: (peg.2113) or (peg.522)

462. Dipeptide transport via ABC system (gly-asn) (rxn05546), EC 3.A.1.5.-
   H2O [cytosol] + ATP [cytosol] + gly-asn-L [extracellular] -> ADP [cytosol] + Phosphate [cytosol] + H+ [cytosol] + gly-asn-L [cytosol]
   Genes: (peg.2519 and peg.2520 and peg.2521) or (peg.3305) or (peg.3308) or (peg.347 and peg.349 and peg.350 and peg.351) or (peg.3740 and peg.3741 and peg.3742 and peg.3743 and peg.3744 and peg.3746 and peg.3747 and peg.3748 and peg.3749 and peg.3750) or (peg.3752 and peg.3753 and peg.3754 and peg.3755)

463. Pyrophosphate phosphohydrolase (rxn00001), EC 3.6.1.1
   H2O + PPi -> 2 Phosphate + 2 H+  (cytosol)
   Genes: peg.2285

464. isopentadecanoyl-lipoteichoic acid synthesis (n=24), linked, N-acetylglucosamine substituted (rxn10313), EC 2.7.8.-
   24 UDP-N-acetylglucosamine + Isopentadecanoyllipoteichoic acid (n=24), linked, unsubstituted <-> 24 UDP + Isopentadecanoyllipoteichoic acid (n=24), linked, N-acetyl-D-glucosamine  (cytosol)
   Genes: peg.3007

465. (S)-Hydroxydecanoyl-CoA:NAD+ oxidoreductase (rxn03244), EC 1.1.1.35
   NAD + (S)-Hydroxydecanoyl-CoA <-> NADH + H+ + 3-Oxodecanoyl-CoA  (cytosol)
   Genes: peg.2843

466. PIt6 (rxn05312), EC 2.A.20.-.-
   Phosphate [cytosol] + H+ [cytosol] -> Phosphate [extracellular] + H+ [extracellular]
   Genes: peg.3222

467. D-xylose transport in via proton symport (rxn05671)
   H+ [extracellular] + Xylose [extracellular] <-> H+ [cytosol] + Xylose [cytosol]
   Genes: (peg.1496) or (peg.1502) or (peg.3541) or (peg.3570)

468. Phosphoenolpyruvate:UDP-N-acetyl-D-glucosamine (rxn00461), EC 2.5.1.7
   UDP-N-acetylglucosamine + Phosphoenolpyruvate <-> Phosphate + H+ + UDP-N-acetylglucosamine enolpyruvate  (cytosol)
   Genes: (peg.2994) or (peg.3653)

469. UDP-N-acetylmuramate:NADP+ oxidoreductase (rxn02285), EC 1.1.1.158, 1.3.1.98
   NADPH + H+ + UDP-N-acetylglucosamine enolpyruvate -> NADP + UDP-MurNAc  (cytosol)
   Genes: peg.679

470. rxn04712, EC 4.1.99.-
   Fumarate + 2-Methylnaphthalene -> Naphthyl-2-methyl-succinic acid  (cytosol)
   Genes: (peg.3031) or (peg.865)

471. (R,R)-Tartrate hydro-lyase (rxn00245), EC 4.2.1.81
   Tartrate -> H2O + Oxaloacetate  (cytosol)
   Genes: peg.3219 and peg.3220

472. D-gluconate transport via proton symport (rxn05571)
   H+ [extracellular] + GLCN [extracellular] <-> H+ [cytosol] + GLCN [cytosol]
   Genes: peg.3717

473. Dipeptide transport via ABC system (ala-gln) (rxn05540), EC 3.6.3.23, 3.A.1.5.-
   H2O [cytosol] + ATP [cytosol] + Ala-Gln [extracellular] -> ADP [cytosol] + Phosphate [cytosol] + H+ [cytosol] + Ala-Gln [cytosol]
   Genes: (peg.2519 and peg.2520 and peg.2521) or (peg.3305) or (peg.3308) or (peg.347 and peg.349 and peg.350 and peg.351) or (peg.3740 and peg.3741 and peg.3742 and peg.3743 and peg.3744 and peg.3746 and peg.3747 and peg.3748 and peg.3749 and peg.3750) or (peg.3752 and peg.3753 and peg.3754 and peg.3755)

474. dihydoorotic acid dehydrogenase (quinone8) (rxn08335), EC 1.3.3.1, 1.3.5.2
   S-Dihydroorotate + Ubiquinone-8 -> Orotate + Ubiquinol-8  (cytosol)
   Genes: peg.2786 and peg.2787

475. riboflavin transport in/out via proton symport (rxn05645)
   H+ [extracellular] + Riboflavin [extracellular] <-> H+ [cytosol] + Riboflavin [cytosol]
   Genes: peg.2974

476. nitrite transport in via proton symport (rxn05625)
   H+ [extracellular] + Nitrite [extracellular] <-> H+ [cytosol] + Nitrite [cytosol]
   Genes: peg.1668

477. 6-methyl-heptanoyl-ACP:malonyl-[acyl-carrier-protein] C-acyltransferase (decarboxylating) (rxn05417), EC 2.3.1.0
   H+ + Malonyl-acyl-carrierprotein- + 6-methyl-heptanoyl-ACP -> CO2 + ACP + 8-methyl-3-oxo-nonanoyl-ACP  (cytosol)
   Genes: (peg.2156 and peg.3690) or (peg.3685 and peg.3690)

478. 8-methyl-3-oxo-nonanoyl-ACP:NADP+ oxidoreductase (rxn05418), EC 1.1.1.0
   NADPH + H+ + 8-methyl-3-oxo-nonanoyl-ACP <-> NADP + 8-methyl-3-hydroxy-nonanoyl-ACP  (cytosol)
   Genes: (peg.2762) or (peg.3580) or (peg.3686)

479. 8-methyl-3-hydroxy-nonanoyl-ACP hydro-lyase (rxn05419), EC 4.2.1.0
   8-methyl-3-hydroxy-nonanoyl-ACP <-> H2O + 8-methyl-trans-non-2-enoyl-ACP  (cytosol)
   Genes: peg.3683

480. L-valine transport in via proton symport (rxn05669)
   H+ [extracellular] + L-Valine [extracellular] <-> H+ [cytosol] + L-Valine [cytosol]
   Genes: peg.1766

481. reduced ferredoxin:dinitrogen oxidoreductase (ATP-hydrolysing) (rxn06874), EC 1.18.6.1
   16 H2O + 16 ATP + N2 + 8 Reducedferredoxin <-> 16 ADP + 16 Phosphate + 2 NH3 + 6 H+ + 8 Oxidizedferredoxin + H2  (cytosol)
   Genes: (peg.423) or (peg.426 and peg.427)

482. ATP phosphohydrolase (protein-secreting) (rxn00062), EC 3.6.1.3
   H2O + ATP -> ADP + Phosphate + H+  (cytosol)
   Genes: none (spontaneous)

483. 2-Oxo-4-methyl-3-carboxypentanoate decarboxylation (rxn01208)
   H+ + 2-isopropyl-3-oxosuccinate -> CO2 + 4MOP  (cytosol)
   Genes: none (spontaneous)

484. 4-Methyl-2-oxopentanoate:NAD+ oxidoreductase (rxn01207), EC 1.2.1.25
   NAD + CoA + 4MOP <-> NADH + CO2 + Isovaleryl-CoA  (cytosol)
   Genes: GAPFILLING

485. rxn04132
   H2O + 5-Hydroxyisourate -> CO2 + (R)-Allantoin  (cytosol)
   Genes: none (spontaneous)

486. rxn04133
   H2O + 5-Hydroxyisourate -> CO2 + Allantoin  (cytosol)
   Genes: none (spontaneous)

487. H2Ot5 (rxn05319)
   H2O [cytosol] -> H2O [extracellular]
   Genes: none (spontaneous)

488. CO2 transport via diffusion (rxn05467)
   CO2 [extracellular] <-> CO2 [cytosol]
   Genes: none (spontaneous)

489. O2 transport via diffusion (rxn05468)
   O2 [extracellular] <-> O2 [cytosol]
   Genes: none (spontaneous)

490. L-glutamate 5-semialdehyde dehydratase (spontaneous) (rxn02374)
   L-Glutamate5-semialdehyde -> H2O + H+ + 1-Pyrroline-5-carboxylate  (cytosol)
   Genes: none (spontaneous)

491. rxn05116
   H+ + 2-Amino-3-oxo-4-phosphonooxybutyrate -> CO2 + 3-Amino-2-oxopropyl phosphate  (cytosol)
   Genes: none (spontaneous)

492. rxn03012, EC 3.5.99.-
   L-2-Amino-6-oxopimelate -> H2O + H+ + tetrahydrodipicolinate  (cytosol)
   Genes: none (spontaneous)

493. carbamate hydro-lyase (rxn05064), EC 4.2.1.104
   2 H+ + Carbamate <-> CO2 + NH3  (cytosol)
   Genes: none (spontaneous)

494. L-2-amino-3-oxobutanoate decarboxylation (spontaneous) (rxn02666)
   H+ + L-2-Amino-acetoacetate -> CO2 + Aminoacetone  (cytosol)
   Genes: none (spontaneous)

495. rxn04457
   H+ + 5-Hydroxy-2-oxo-4-ureido-2,5-dihydro-1H-imidazole-5-carboxylate -> CO2 + (R)-Allantoin  (cytosol)
   Genes: none (spontaneous)

496. rxn04456, EC 4.1.1.-
   H+ + 5-Hydroxy-2-oxo-4-ureido-2,5-dihydro-1H-imidazole-5-carboxylate -> CO2 + Allantoin  (cytosol)
   Genes: none (spontaneous)

497. 2-Aminoadipate 6-semialdehyde (rxn01664), EC 1.4.1.18
   2-Aminoadipate 6-semialdehyde -> H2O + H+ + delta1-Piperideine-6-L-carboxylate  (cytosol)
   Genes: none (spontaneous)

498. 6-Amino-2-oxohexanoate cyclation (rxn02916)
   2-Oxo-6-aminocaproate -> H2O + H+ + delta1-Piperideine-2-carboxylate  (cytosol)
   Genes: none (spontaneous)

499. Urea transport via facilitate diffusion (rxn05667)
   Urea [extracellular] <-> Urea [cytosol]
   Genes: none (spontaneous)

500. sulfate transport in via proton symport (rxn05651), EC 2.A.53.-.-
   Sulfate [extracellular] + H+ [extracellular] <-> Sulfate [cytosol] + H+ [cytosol]
   Genes: UNIVERSAL

501. Sulfate adenyltransferase (rxn09240), EC 2.7.7.4
   H2O + ATP + GTP + Sulfate <-> Phosphate + PPi + GDP + APS  (cytosol)
   Genes: peg.283 and peg.284

502. magnesium transport via ABC system (rxn10571), EC 3.6.3.2, 7.2.2.m
   H2O [cytosol] + ATP [cytosol] + Mg_Mg [extracellular] -> ADP [cytosol] + Phosphate [cytosol] + H+ [cytosol] + Mg_Mg [cytosol]
   Genes: UNIVERSAL

503. Fe3+-ABC transport (rxn05195), EC 3.6.3.30, 7.2.2.e
   H2O [cytosol] + ATP [cytosol] + fe3 [extracellular] -> ADP [cytosol] + Phosphate [cytosol] + H+ [cytosol] + fe3 [cytosol]
   Genes: UNIVERSAL

504. stearoyl-UDP-glucosyltransferase (monoglucosyl) (rxn10282)
   UDP-glucose + 1,2-Diacyl-sn-glycerol dioctadecanoyl <-> UDP + Monoglucosyl-1,2 distearoylglycerol  (cytosol)
   Genes: INITIALGAPFILLING

505. stearoyl-UDP-glucosyltransferase (diglucosyl) (rxn10273)
   UDP-glucose + Monoglucosyl-1,2 distearoylglycerol <-> UDP + Diglucosyl-1,2 distearoylglycerol  (cytosol)
   Genes: INITIALGAPFILLING

506. isoheptadecanoyl-UDP-glucosyltransferase (monoglucosyl) (rxn10283)
   UDP-glucose + 1,2-Diisoheptadecanoyl-sn-glycerol <-> UDP + Monoglucosyl-1,2 diisoheptadecanoylglycerol  (cytosol)
   Genes: INITIALGAPFILLING

507. isoheptadecanoyl-UDP-glucosyltransferase (diglucosyl) (rxn10274)
   UDP-glucose + Monoglucosyl-1,2 diisoheptadecanoylglycerol <-> UDP + Diglucosyl-1,2 diisoheptadecanoylglycerol  (cytosol)
   Genes: INITIALGAPFILLING

508. anteisoheptadecanoyl-UDP-glucosyltransferase (monoglucosyl) (rxn10284)
   UDP-glucose + 1,2-Dianteisoheptadecanoyl-sn-glycerol <-> UDP + Monoglucosyl-1,2 dianteisoheptadecanoylglycerol  (cytosol)
   Genes: INITIALGAPFILLING

509. anteisoheptadecanoyl-UDP-glucosyltransferase (diglucosyl) (rxn10275)
   UDP-glucose + Monoglucosyl-1,2 dianteisoheptadecanoylglycerol <-> UDP + Diglucosyl-1,2 dianteisoheptadecanoylglycerol  (cytosol)
   Genes: INITIALGAPFILLING

510. glycolaldehyde:NAD+ oxidoreductase (rxn00979), EC 1.2.1.21
   H2O + NAD + Glycolaldehyde <-> NADH + 2 H+ + Glycolate  (cytosol)
   Genes: GAPFILLING

511. Glycolate:NADP+ oxidoreductase (rxn00324), EC 1.1.1.79
   NADP + Glycolate <-> NADPH + Glyoxalate + H+  (cytosol)
   Genes: GAPFILLING

512. N6-Acetyl-LL-2,6-diaminoheptanedioate amidohydrolase (rxn01972), EC 3.5.1.47
   H2O + N-acetyl-LL-2,6-diaminopimelate <-> Acetate + LL-2,6-Diaminopimelate  (cytosol)
   Genes: GAPFILLING

513. (S)-2-methylbutanoyl-CoA:acceptor 2,3-oxidoreductase (rxn02270), EC 1.3.99.3
   FAD + 2-Methylbutyryl-CoA <-> FADH2 + Tiglyl-CoA  (cytosol)
   Genes: GAPFILLING

514. Thiamine transport in via proton symport (rxn09657)
   H+ [extracellular] + Thiamin [extracellular] -> H+ [cytosol] + Thiamin [cytosol]
   Genes: GAPFILLING

515. calcium transport via ABC system (rxn10447), EC 3.6.3.-
   H2O [cytosol] + ATP [cytosol] + Ca2+ [extracellular] -> ADP [cytosol] + Phosphate [cytosol] + Ca2+ [cytosol] + H+ [cytosol]
   Genes: GAPFILLING

516. C180SN (rxn10954)
   16 NADPH + 23 H+ + Acetoacetyl-ACP + 7 Malonyl-acyl-carrierprotein- -> 8 H2O + 16 NADP + 7 CO2 + 7 ACP + Octadecanoyl-ACP  (cytosol)
   Genes: GAPFILLING

517. ATP pyrophosphate-lyase (cyclizing) (rxn00065), EC 4.6.1.1
   ATP -> PPi + cAMP  (cytosol)
   Genes: peg.816

518. Acetyl-CoA:carbon-dioxide ligase (ADP-forming) (rxn00533), EC 6.4.1.2
   ATP + Acetyl-CoA + H2CO3 <-> ADP + Phosphate + H+ + Malonyl-CoA  (cytosol)
   Genes: peg.2435

519. Coproporphyrinogen:oxygen oxidoreductase(decarboxylating) (rxn02303), EC 1.3.3.3
   O2 + 2 H+ + CoproporphyrinogenIII <-> 2 H2O + 2 CO2 + ProtoporphyrinogenIX  (cytosol)
   Genes: peg.1439

520. cpd00155 phosphorylase (rxn05740)
   Phosphate + H+ + Glycogen <-> Glucose-1-phosphate + glycogen(n-1)  (cytosol)
   Genes: peg.1819

521. glycogen synthase (ADPGlc) (rxn08615), EC 2.4.1.21
   ADPglucose + glycogen(n-1) <-> ADP + Glycogen  (cytosol)
   Genes: peg.2385

522. ZN2t4 (rxn05315)
   Zn2+ [cytosol] + H+ [extracellular] + K+ [extracellular] <-> Zn2+ [extracellular] + H+ [cytosol] + K+ [cytosol]
   Genes: (peg.261) or (peg.2680)

523. Zinc-ABC transport (rxn05150), EC 3.A.1.15.-, 7.2.2.s
   H2O [cytosol] + ATP [cytosol] + Zn2+ [extracellular] -> ADP [cytosol] + Phosphate [cytosol] + Zn2+ [cytosol] + H+ [cytosol]
   Genes: peg.1749 and peg.3009 and peg.3010

524. Copper transport via ABC system (rxn10481)
   H2O [cytosol] + ATP [cytosol] + Cu2+ [extracellular] -> ADP [cytosol] + Phosphate [cytosol] + Cu2+ [cytosol] + H+ [cytosol]
   Genes: peg.3766

525. Copper export via ATPase (rxn05528), EC 3.6.3.-, 3.6.3.4, 3.A.3.-.-
   H2O [cytosol] + ATP [cytosol] + Cu2+ [cytosol] -> ADP [cytosol] + Phosphate [cytosol] + Cu2+ [extracellular] + H+ [cytosol]
   Genes: peg.3766